Path2Models BMID000000142500: Phosphonate and phosphinate metabolism
Organism: Streptococcus pyogenes A20
1 reaction and 1 gene.
The model assigns no subsystems; reactions are grouped by the KEGG pathway of their KEGG reaction, so a group may be only a fragment of its pathway. Arrows are two-way because the pipeline did not curate directions.

1. Phosphonoacetate phosphonohydrolase (MNXR6705_i), EC 3.11.1.2
   H2O + hydrogen phosphonatoacetate(2-) ⇌ H(+) + acetate + phosphate  (intracellular)
   Genes: A20_1019c
   KEGG R00318